Nitrotoluene degradation in Gramella forsetii (strain KT0803)
Subsystem of Path2Models BMID000000140425, a genome-scale metabolic model of Gramella forsetii (strain KT0803). It holds 3 reactions and 1 gene.
The model assigns no subsystems; reactions are grouped by the KEGG pathway of their KEGG reaction, so a group may be only a fragment of its pathway. Arrows are two-way because the pipeline did not curate directions.

reaction | equation | compartment | EC | gene rule | PMID
R08042 | H2O + 2-hydroxylamino-4,6-dinitrotoluene + 2 NAD(+) <=> 2 H(+) + 2 NADH(2-) + 2,4,6-trinitrotoluene | intracellular | 1.-.-.- | GFO_0039 | -
R08017 | 2 H(+) + 2 NADH(2-) + 2,4,6-trinitrotoluene <=> 4-hydroxylamino-2,6-dinitrotoluene + H2O + 2 NAD(+) | intracellular | 1.-.-.- | GFO_0039 | -
R08014 | 2 H(+) + 2,4,6-trinitrotoluene + 2 NADPH <=> 4-hydroxylamino-2,6-dinitrotoluene + H2O + 2 NADP(+) | intracellular | 1.-.-.-, 1.7.1.- | GFO_0039 | -